SRR9206200.asm1 (Gibbons-Lab/2021_microbiome_course_data): Cofactor and Prosthetic Group Metabolism
Organism: an organism or community that the file does not name
15 reactions and 19 genes.
The model file names no subsystems; reactions are grouped by the subsystem or pathway that their identifiers have in BiGG, VMH, KEGG or MetaCyc, so a group may be only a fragment of its pathway.

reaction | equation | compartment | EC | gene rule | PMID
GTPCII_1: GTP cyclohydrolase II | GTP + 3 H2O → 2 5 Diamino 6 hydroxy 4 5 phosphoribosylamino pyrimidine + Formate + 2 H+ + Diphosphate | cytosol | - | k141_66_145 | -
GTPDPK_1: ATP:GTP 3'-diphosphotransferase | ATP + GTP → AMP + Guanosine 3'-diphosphate 5'-triphosphate + H+ | cytosol | 2.7.6.5 | k141_66_196 | -
NMNHYD_1: Nicotinamide ribonucleotide phosphohydrolase | H2O + NMN → Phosphate + N Ribosylnicotinamide | cytosol | - | k141_24_123 | -
PNP_1: Purine-nucleoside phosphorylase | Phosphate + N Ribosylnicotinamide ⇌ Nicotinamide + Alpha-D-Ribose 1-phosphate + H+ | cytosol | - | k141_66_23 | -
NP1_1: Nucleotide phosphatase | Nicotinate D-ribonucleoside + Phosphate ⇌ Nicotinate + Alpha-D-Ribose 1-phosphate + H+ | cytosol | - | k141_66_23 | -
PANTS_1: Pantothenate synthase | Beta-Alanine + ATP + (R)-Pantoate → AMP + (R)-Pantothenate + Diphosphate + H+ | cytosol | - | k141_18_13 | -
PPNCL2_1: Phosphopantothenate-cysteine ligase | D-4'-Phosphopantothenate + CTP + L-Cysteine → N-((R)-4-Phosphopantothenoyl)-L-cysteine + CMP + Diphosphate + H+ | cytosol | - | k141_24_74 | -
RBFSa_1: Riboflavin synthase | 4-(1-D-Ribitylamino)-5-aminouracil + 3,4-dihydroxy-2-butanone 4-phosphate → 6,7-Dimethyl-8-(1-D-ribityl)lumazine + 2 H2O + Phosphate | cytosol | - | k141_24_160 | -
SMIA1: Staphyloferrin A Mediated Iron Acquisition | Fe2+ + Staphyloferrin A ⇌ Iron bound extracellular staphyloferrin A | extracellular space | - | k141_24_113 | -
SMIB1: Staphyloferrin B Mediated Iron Acquisition | Fe2+ + Staphyloferrin B ⇌ Iron bound extracellular staphyloferrin B | extracellular space | - | k141_24_113 | -
SPODM_1: Superoxide dismutase | 2 Superoxide anion + 2 H+ → Hydrogen peroxide + O2 | cytosol | - | k141_24_31 | -
THIORDXi: Hydrogen peroxide reductase (thioredoxin) | Hydrogen peroxide + Reduced thioredoxin → 2 H2O + Oxidized thioredoxin | cytosol | 1.11.1.15, 1.11.1.16 | k141_44_121 or k141_66_153 or k141_66_36 or (k141_42_197 and k141_44_121) or (k141_44_121 and k141_66_36) or (k141_66_153 and k141_66_36) or (k141_66_193 and k141_66_36) or (k141_44_120 and k141_44_121 and k141_66_36) | -
GCCa_1: Glycine-cleavage complex | GcvH N6-(lipoyl)lysine + Glycine + H+ → CO2 + S-Aminomethyldihydrolipoylprotein (gcvH) | cytosol | - | k141_24_125 and k141_24_64 | -
GCCb_1: Glycine cleavage complex | S-Aminomethyldihydrolipoylprotein (gcvH) + 5,6,7,8-Tetrahydrofolate → Dihydrolipolprotein (gcvH) + 5,10-Methylenetetrahydrofolate + Ammonium | cytosol | - | k141_24_64 and k141_55_18 | -
GCCc_1: Glycine-cleavage complex | Dihydrolipolprotein (gcvH) + NAD+ ⇌ GcvH N6-(lipoyl)lysine + H+ + NADH | cytosol | - | k141_24_64 and k141_66_172 | -

Genes: k141_24_125, k141_24_64, k141_55_18, k141_66_172, k141_66_145, k141_66_196, k141_24_123, k141_66_23, k141_18_13, k141_24_74, k141_24_160, k141_24_113, k141_24_31, k141_44_121, k141_66_153, k141_66_36, k141_42_197, k141_66_193, k141_44_120